Glyoxylate and dicarboxylate metabolism in Halobacteroides halobius (strain ATCC 35273 / DSM 5150 / MD-1)
Subsystem of Path2Models BMID000000142070, a genome-scale metabolic model of Halobacteroides halobius (strain ATCC 35273 / DSM 5150 / MD-1). It holds 9 reactions and 7 genes.
The model assigns no subsystems; reactions are grouped by the KEGG pathway of their KEGG reaction, so a group may be only a fragment of its pathway. Arrows are two-way because the pipeline did not curate directions.

reaction | equation | compartment | EC | gene rule | PMID
MNXR30609_i: isocitrate hydro-lyase (cis-aconitate-forming) | H2O + cis-aconitate(3-) ⇌ isocitrate(3-) | intracellular | 4.2.1.3 | Halha_0315 | -
MNXR443_i: citrate hydro-lyase (cis-aconitate-forming) | H2O + cis-aconitate(3-) ⇌ citrate | intracellular | 4.2.1.3, 4.2.1.4 | Halha_0315 | -
MNXR1298_i: acetyl-CoA:oxaloacetate C-acetyltransferase (thioester-hydrolysing) | H2O + acetyl-CoA(4-) + oxaloacetate ⇌ H(+) + CoA + citrate | intracellular | 2.3.3.1, 2.3.3.3, 4.1.3.7 | Halha_2300 | -
MNXR341_i: Acetyl-CoA:acetyl-CoA C-acetyltransferase | CoA + acetoacetyl-CoA(4-) ⇌ 2 acetyl-CoA(4-) | intracellular | 2.3.1.16, 2.3.1.9 | Halha_0240 | -
MNXR32767_i: L-Glutamate:ammonia ligase (ADP-forming) | H(+) + L-glutamine zwitterion + ADP + phosphate ⇌ NH4(+) + ATP + L-glutamate | intracellular | 6.3.1.2 | Halha_2496 | -
MNXR2756_i: ATP:(R)-glycerate 3-phosphotransferase | H(+) + 3-phospho-D-glycerate + ADP ⇌ D-glycerate + ATP | intracellular | 2.7.1.31 | Halha_1034 | -
MNXR1487_i: 4-hydroxy-2-oxoglutarate glyoxylate-lyase (pyruvate-forming) | pyruvate + glyoxylate ⇌ 4-hydroxy-2-oxoglutarate(2-) | intracellular | 4.1.1.3, 4.1.2.14, 4.1.3.16 | Halha_2526 | -
MNXR2619_i: 5,10-Methylenetetrahydrofolate:glycine hydroxymethyltransferase | (6R)-5,10-methylenetetrahydrofolate + H2O + glycine ⇌ L-serine + (6S)-5,6,7,8-tetrahydrofolate | intracellular | 2.1.2.1 | Halha_2471 | -
MNXR5465_i: L-Serine:glyoxylate aminotransferase | L-serine + glyoxylate ⇌ glycine + 3-hydroxypyruvate | intracellular | 2.6.1.45 | Halha_2471 | -

Genes: Halha_0315, Halha_2300, Halha_0240, Halha_2496, Halha_1034, Halha_2471, Halha_2526